One subsystem of Gut microbiome atlas model msp_0422, a genome-scale metabolic model of Romboutsia timonensis (metagenomic species pangenome msp_0422): 13 reactions.
The model file names no subsystems; reactions are grouped by the subsystem or pathway that their identifiers have in BiGG, VMH, KEGG or MetaCyc, so a group may be only a fragment of its pathway.

reaction | equation | compartment | EC | gene rule | PMID
L-Glutamate:NADP+ oxidoreductase (deaminating) | NADPH + NH3 + 2-Oxoglutarate + H+ -> H2O + NADP + L-Glutamate | cytosol | 1.4.1.3, 1.4.1.4 | - | -
L-Glutamate:ammonia ligase (ADP-forming) | ATP + NH3 + L-Glutamate -> ADP + Phosphate + L-Glutamine + H+ | cytosol | 6.3.1.2 | - | -
L-Glutamate:NADP+ oxidoreductase (transaminating) | NADPH + 2-Oxoglutarate + L-Glutamine + H+ -> NADP + 2 L-Glutamate | cytosol | 1.4.1.13 | - | -
L-Aspartate:2-oxoglutarate aminotransferase | 2-Oxoglutarate + L-Aspartate <-> L-Glutamate + Oxaloacetate | cytosol | 2.6.1.1 | - | -
4-Aminobutanoate:2-oxoglutarate aminotransferase | 2-Oxoglutarate + GABA <-> L-Glutamate + 4-Oxobutanoate | cytosol | 2.6.1.19 | - | -
L-Glutamine amidohydrolase | H2O + L-Glutamine -> NH3 + L-Glutamate | cytosol | 3.5.1.2, 3.5.1.38, 6.3.5.5 | - | -
L-aspartate:L-glutamine amido-ligase (AMP-forming) | H2O + ATP + L-Aspartate + L-Glutamine -> PPi + AMP + L-Glutamate + L-Asparagine | cytosol | 6.3.5.4 | - | -
L-Asparagine amidohydrolase | H2O + L-Asparagine -> NH3 + L-Aspartate | cytosol | 3.5.1.1, 3.5.1.38 | - | -
L-Aspartic acid:oxygen oxidoreductase (deaminating) | H2O + O2 + L-Aspartate -> NH3 + H2O2 + Oxaloacetate | cytosol | 1.4.3.2, 1.4.3.16 | - | -
L-Aspartate 4-carboxy-lyase | L-Aspartate + H+ -> CO2 + L-Alanine | cytosol | 4.1.1.12 | - | -
L-Alanine:glyoxylate aminotransferase | L-Alanine + Glyoxalate <-> Pyruvate + Glycine | cytosol | 2.6.1.44 | - | -
L-Aspartate:ammonia ligase (AMP-forming) | ATP + NH3 + L-Aspartate -> PPi + AMP + L-Asparagine | cytosol | 6.3.1.1 | - | -
L-Glutamine:D-fructose-6-phosphate aminotransferase (hexose | L-Glutamine + D-fructose-6-phosphate -> L-Glutamate + D-Glucosamine phosphate | cytosol | 2.6.1.16 | - | -

Subsystem: Alanine, aspartate and glutamate metabolism